One subsystem of AGORA2 Aeromonas dhakensis SSU, a genome-scale metabolic model of Aeromonas dhakensis SSU, version 2.01: 17 reactions and 28 genes.

- D-Allose + ATP ⇌ ADP + D-Allose 6-phosphate + H+ in the cytosol. ATP:D-allose 6-phosphotransferase, encoded by WP_005303267.1.
- ATP + Erythritol ⇌ ADP + D-Erythritol 4-phosphate in the cytosol. ATP:erythritol 4-phosphotransferase, encoded by WP_005299552.1 or HMPREF1171_RS03795.
- beta-D-fructofuranose 2,6-bisphosphate(4-) + H2O → D-Fructose 6-phosphate + phosphate in the cytosol. Fructose-2, 6-Bisphosphate 2-Phosphatase (EC 3.1.3.46), encoded by HMPREF1171_RS01580 or HMPREF1171_RS12695 or HMPREF1171_RS05190.
- ADP + D-Fructose 6-phosphate ⇌ AMP + D-Fructose 1,6-bisphosphate + H+ in the cytosol. ADP:D-fructose-6-phosphate 1-phosphotransferase, encoded by WP_005300738.1 or HMPREF1171_RS06130.
- D-Mannitol 1-phosphate + NAD+ ⇌ D-Fructose 6-phosphate + H+ + NADH in the cytosol. mannitol-1-phosphate 5-dehydrogenase (EC 1.1.1.17), encoded by (HMPREF1171_RS20310 or WP_005308440.1) or (HMPREF1171_RS20310 or WP_005308440.1).
- D-Mannose 6-phosphate ⇌ D-Fructose 6-phosphate in the cytosol. Mannose-6-Phosphate Isomerase (EC 5.3.1.8), encoded by HMPREF1171_RS02695 or WP_005298935.1.
- ATP + L-fucose → ADP + L-Fucose 1-phosphate + H+ in the cytosol. Fucokinase (EC 2.7.1.52), encoded by HMPREF1171_RS06000 or WP_005300618.1.
- ATP + D-Mannose → ADP + H+ + D-Mannose 6-phosphate in the cytosol. Hexokinase (D-Mannose:ATP) (EC 2.7.1.1, 2.7.1.7), no gene assigned.
- GTP + H+ + D-Mannose 1-phosphate → GDP-alpha-D-mannose(2-) + Diphosphate in the cytosol. mannose-1-phosphate guanylyltransferase (EC 2.7.7.13), encoded by WP_005304149.1 or WP_005304149.1.
- H2O + mannotriose (beta-1,4) ⇌ D-Galactose + Melibiose in the cytosol. Alpha-galactosidase (EC 3.2.1.22), encoded by HMPREF1171_RS05040 or WP_005300118.1.
- NADP+ + D-glucitol ⇌ H+ + NADPH + L-Sorbose in the cytosol. D-Sorbitol oxidoreductase, encoded by WP_017781796.1.
- H2O + NAD+ + Salicylaldehyde ⇌ 2 H+ + NADH + Salicylic acid, o-Hydroxybenzoic acid in the cytosol. salicylaldehyde:NAD+ oxidoreductase, encoded by WP_005300252.1 or HMPREF1171_RS05335 or HMPREF1171_RS09220 or WP_005302509.1.
- D-glucose ⇌ D-Fructose in the cytosol. xylose isomerase (EC 5.3.1.5), encoded by WP_005307466.1 or HMPREF1171_RS18410.
- ATP + D-Fructose → ADP + D-Fructose 6-phosphate + H+ in the cytosol. Hexokinase (D-Fructose:ATP) (EC 2.7.1.1, 2.7.1.4), no gene assigned.
- ATP + D-Fructose → ADP + D-Fructose 1-phosphate + H+ in the cytosol. Ketohexokinase (EC 2.7.1.3), encoded by HMPREF1171_RS16385.
- D-Fructose 1-phosphate ⇌ Dihydroxyacetone phosphate + D-Glyceraldehyde in the cytosol. D-Fructose 1-Phosphate D-Glyceraldehyde-3-Phosphate-Lyase (EC 4.1.2.13), encoded by HMPREF1171_RS21820.
- ATP + D-Glyceraldehyde → ADP + Glyceraldehyde 3-phosphate + H+ in the cytosol. Triokinase (EC 2.7.1.28), encoded by HMPREF1171_RS20795 or WP_005308644.1.

Genes: WP_005303267.1, WP_005300738.1, HMPREF1171_RS06130, WP_005299552.1, HMPREF1171_RS03795, HMPREF1171_RS21820, HMPREF1171_RS01580, HMPREF1171_RS12695, HMPREF1171_RS05190, HMPREF1171_RS06000, WP_005300618.1, HMPREF1171_RS16385, HMPREF1171_RS20310, WP_005308440.1, WP_005304149.1, HMPREF1171_RS02695, WP_005298935.1, HMPREF1171_RS05040, WP_005300118.1, WP_017781796.1, WP_005300252.1, HMPREF1171_RS05335, HMPREF1171_RS09220, WP_005302509.1, HMPREF1171_RS20795, WP_005308644.1, WP_005307466.1, HMPREF1171_RS18410

Subsystem: Fructose and mannose metabolism